Carotenoid Biosynthesis in an organism or community that the file does not name
Subsystem of MD2 (SystemsBioinformatics/pub-data), a genome-scale metabolic model of an organism or community that the file does not name. It holds 4 reactions and 1 gene.

1. Phytoene dehydrogenase
   NAD+ + Phytoene → H+ + NADH + Phytofluene  (cytosol)
   Genes: BP1218

2. Phytofluene dehydrogenase
   NAD+ + Phytofluene → H+ + NADH + Zeta-Carotene  (cytosol)
   Genes: BP1218

3. Phytofluene dehydrogenase(2)
   NADP+ + Phytofluene → H+ + NADPH + Zeta-Carotene  (cytosol)
   Genes: BP1218

4. Phytoene dehydrogenase(2)
   NADP+ + Phytoene → H+ + NADPH + Phytofluene  (cytosol)
   Genes: BP1218